One subsystem of SRR9220541.asm1 (Gibbons-Lab/2021_microbiome_course_data), a genome-scale metabolic model of an organism or community that the file does not name: 5 reactions and 16 genes.
The model file names no subsystems; reactions are grouped by the subsystem or pathway that their identifiers have in BiGG, VMH, KEGG or MetaCyc, so a group may be only a fragment of its pathway.

1. Menaquinol oxidase  71 protons
   2 H+ [cytosol] + Menaquinol 7 [cytosol] + 0.5 O2 [cytosol] -> H2O [cytosol] + 2 H+ [extracellular space] + Menaquinone 7 [cytosol]
   Genes: (k141_132_13 and k141_132_14) or (k141_261_142 and k141_261_143) or (k141_238_11 and k141_238_12 and k141_261_142 and k141_266_149)
   MetaNetX MNXR97037

2. Menauinol oxidase  72 protons
   4 H+ [cytosol] + Menaquinol 7 [cytosol] + 0.5 O2 [cytosol] -> H2O [cytosol] + 4 H+ [extracellular space] + Menaquinone 7 [cytosol]
   Genes: k141_132_12 and k141_132_13 and k141_132_14
   MetaNetX MNXR97038

3. FMN reductase  NADPH dependent
   FMN C17H19N4O9P + H+ + NADPH -> Flavin mononucleotide reduced C17H21N4O9P + NADP+  (cytosol)
   Genes: k141_261_26
   MetaNetX MNXR99608

4. Heme O synthase, EC 2.5.1.-
   Farnesyl diphosphate + H2O + Protoheme -> Heme O C49H56FeN4O5 + Diphosphate  (cytosol)
   Genes: k141_132_16
   Rhea 28070, 28071; KEGG R07411; MetaNetX MNXR100596

5. Nitrate reductase
   2 H+ [cytosol] + Menaquinol 7 [cytosol] + Nitrate [cytosol] -> H2O [cytosol] + 2 H+ [extracellular space] + Menaquinone 7 [cytosol] + Nitrite [cytosol]
   Genes: k141_185_28 or (k141_185_28 and k141_83_1) or (k141_59_10 and k141_59_11 and k141_59_8) or (k141_59_10 and k141_59_11 and k141_59_9)
   MetaNetX MNXR102059

Genes: k141_132_13, k141_132_14, k141_261_142, k141_261_143, k141_238_11, k141_238_12, k141_266_149, k141_132_12, k141_261_26, k141_132_16, k141_185_28, k141_83_1, k141_59_10, k141_59_11, k141_59_8, k141_59_9

Subsystem: Membrane bioenergetics